One subsystem of AGORA2 Cutibacterium acnes SK187, a genome-scale metabolic model of Cutibacterium acnes SK187, version 2.01: 9 reactions and 13 genes.

1. Erythronate 4-phosphate (4per) dehydrogenase, EC 1.1.1.290
   4-Phospho-D-erythronate + NAD+ <=> H+ + NADH + 2-Oxo-3-hydroxy-4-phosphobutanoate  (cytosol)
   Genes: 686659.3.1212_4.peg or 686659.3.1584_4.peg

2. O-Phospho-4-hydroxy-L-threonine:2-oxoglutarate aminotransferase, EC 2.6.1.52
   L-glutamate + 2-Oxo-3-hydroxy-4-phosphobutanoate <=> 2-Oxoglutarate + O-Phospho-4-hydroxy-L-threonine  (cytosol)
   Genes: 686659.3.519.peg

3. 4-Hydroxy-L-threonine synthase, EC 4.2.3.1
   H2O + O-Phospho-4-hydroxy-L-threonine => 4-Hydroxy-L-threonine + phosphate  (cytosol)
   Genes: WP_002517967.1 or HMPREF1034_RS04855

4. Pyridoxine biosynthesis glutamine amidotransferase, EC 2.4.2.-
   Glyceraldehyde 3-phosphate + L-glutamine + D-ribulose 5-phosphate(2-) => L-glutamate + 3 H2O + H+ + phosphate + Pyridoxal 5-phosphate  (cytosol)
   Genes: HMPREF1034_RS06240 or HMPREF1034_RS06245

5. Pyridoxamine Kinase, EC 2.7.1.35
   ATP + Pyridoxamine => ADP + H+ + Pyridoxamine 5-phosphate  (cytosol)
   Genes: (HMPREF1034_RS0111160 or WP_002524933.1) or (WP_002517688.1 or HMPREF1034_RS04860)

6. Pyridoxamine 5-Phosphate Oxidase, EC 1.4.3.5
   H2O + O2 + Pyridoxamine 5-phosphate => Hydrogen peroxide + Ammonium + Pyridoxal 5-phosphate  (cytosol)
   Genes: WP_002518441.1

7. Pyridoxal Kinase, EC 2.7.1.35
   ATP + Pyridoxal => ADP + H+ + Pyridoxal 5-phosphate  (cytosol)
   Genes: 686659.3.718_12.peg

8. Pyridoxine Kinase, EC 2.7.1.35
   ATP + Pyridoxine => ADP + H+ + Pyridoxine 5-phosphate  (cytosol)
   Genes: (WP_002524933.1 or HMPREF1034_RS0111160) or (HMPREF1034_RS04860 or WP_002517688.1)

9. pyridoxine 5-phosphate oxidase (anaerboic, EC 1.4.3.5
   NAD+ + Pyridoxine 5-phosphate => H+ + NADH + Pyridoxal 5-phosphate  (cytosol)

Subsystem: Vitamin B6 metabolism